AGORA2 Bifidobacterium pseudocatenulatum IPLA36007: Arginine and proline metabolism
Organism: Bifidobacterium pseudocatenulatum IPLA36007
12 reactions and 10 genes.

1. 5-deoxyadenosine nuclosidase (5DOAN)
   5-Deoxyadenosine + H2O => 5-deoxyribose + Adenine  (cytosol)

2. acetylornithine transaminase (ACOTA), EC 2.6.1.11
   N(2)-acetyl-L-ornithine + 2-Oxoglutarate <=> 2-acetamido-5-oxopentanoate + L-glutamate  (cytosol)
   Genes: AW18_RS00835

3. glutamate 5-kinase (GLU5K), EC 2.7.2.11
   ATP + L-glutamate => ADP + L-Glutamate 5-phosphate  (cytosol)
   Genes: AW18_RS03180

4. Glutamate-5-semialdehyde dehydrogenase, reversible (G5SDr), EC 1.2.1.41
   L-Glutamate 5-phosphate + H+ + NADPH <=> L-Glutamate 5-semialdehyde + NADP+ + phosphate  (cytosol)
   Genes: AW18_RS01015

5. ornithine transacetylase (ORNTAC), EC 2.3.1.35
   N(2)-acetyl-L-ornithine + L-glutamate <=> N-acetyl-L-glutamate(2-) + Ornithine  (cytosol)
   Genes: AW18_RS00825

6. acetylglutamate kinase (ACGK), EC 2.7.2.8
   N-acetyl-L-glutamate(2-) + ATP => N-acetyl-L-gamma-glutamyl phosphate(3-) + ADP  (cytosol)
   Genes: AW18_RS00830

7. Adenosylmethionine Decarboxylase (ADMDC), EC 4.1.1.50
   S-Adenosyl-L-methionine + H+ => S-Adenosylmethioninamine + CO2  (cytosol)

8. L-Erythro-4-Hydroxyglutamate:2-Oxoglutarate Aminotransferase (EHGLAT), EC 2.6.1.1
   2-Oxoglutarate + erythro-4-hydroxy-L-glutamate(1-) => 4-hydroxy-2-oxoglutarate(2-) + L-glutamate  (cytosol)
   Genes: AW18_RS03175 or AW18_RS03420 or AW18_RS07135

9. methylthioadenosine nucleosidase (MTAN), EC 3.2.2.16
   5-Methylthioadenosine + H2O => 5-Methylthio-D-ribose + Adenine  (cytosol)
   Genes: AW18_RS03025 and AW18_RS03025

10. L-ProlineNADP+ 5-oxidoreductase (P5CRyr), EC 1.5.1.2
   NADP+ + L-proline <=> 1-Pyrroline-5-carboxylate + 2 H+ + NADPH  (cytosol)
   Genes: AW18_RS06505

11. L-ProlineNAD+ 5-Oxidoreductase (PRO1x), EC 1.5.1.2, 1.5.99.8
   NAD+ + L-proline => 1-Pyrroline-5-carboxylate + 2 H+ + NADH  (cytosol)
   Genes: AW18_RS06505

12. urease (UREA), EC 3.5.1.5
   H2O + 2 H+ + Urea => CO2 + 2 Ammonium  (cytosol)

Genes: AW18_RS00830, AW18_RS00835, AW18_RS03175, AW18_RS03420, AW18_RS07135, AW18_RS01015, AW18_RS03180, AW18_RS03025, AW18_RS00825, AW18_RS06505